Biosynthesis of amino acids - Metarhizium brunneum
KEGG pathway mbrn01230
Organism: Metarhizium brunneum (Eukaryotes > Fungi > Ascomycetes > Sordariomycetes)
The steps and any description are KEGG's general ones. This genome's genes are matched to them by orthology.
Class: Pathway map

This map presents a modular architecture of the biosynthesis pathways of twenty amino acids, which may be viewed as consisting of the core part and its extensions. The core part is the KEGG module for conversion of three-carbon compounds from glyceraldehyde-3P to pyruvate, together with the pathways around serine and glycine. This KEGG module is the most conserved one in the KEGG MODULE database and is found in almost all the completely sequenced genomes. The extensions are the pathways containing the reaction modules RM001, RM033, RM032, and RM002 for biosynthesis of branched-chain amino acids (left) and basic amino acids (bottom), and the pathways for biosynthesis of histidine and aromatic amino acids (top right). It is interesting to note that the so-called essential amino acids that cannot be synthesized in human and other organisms generally appear in these extensions. Furthermore, the bottom extension of basic amino acids appears to be most divergent containing multiple pathways for lysine biosynthesis and multiple gene sets for arginine biosynthesis.

Valine/isoleucine biosynthesis, pyruvate => valine / 2-oxobutanoate => isoleucine (module M00019, complete in this genome):
1) Pyruvate => (S)-2-Acetolactate. (S)-2-Acetolactate + CO2 <=> 2 Pyruvate (R00226, EC 2.2.1.6). Catalysed by acetolactate synthase I/II/III large subunit: ILV2 (26243192); acetolactate synthase I/III small subunit: ILV6 (26242443).
2) (S)-2-Acetolactate <=> 3-Hydroxy-3-methyl-2-oxobutanoic acid (R05071, EC 1.1.1.86). Catalysed by ketol-acid reductoisomerase: ilv-2 (26241504).
3) 3-Hydroxy-3-methyl-2-oxobutanoic acid => (R)-2,3-Dihydroxy-3-methylbutanoate. (R)-2,3-Dihydroxy-3-methylbutanoate + NADP+ <=> 3-Hydroxy-3-methyl-2-oxobutanoic acid + NADPH + H+ (R04440, EC 1.1.1.86). Catalysed by ketol-acid reductoisomerase: ilv-2.
Alternative to steps 2-3: (S)-2-Acetolactate => (R)-2,3-Dihydroxy-3-methylbutanoate. (R)-2,3-Dihydroxy-3-methylbutanoate + NADP+ <=> (S)-2-Acetolactate + NADPH + H+ (R04439, EC 1.1.1.86). Catalysed by ketol-acid reductoisomerase: ilv-2.
4) (R)-2,3-Dihydroxy-3-methylbutanoate => 3-Methyl-2-oxobutanoic acid. (R)-2,3-Dihydroxy-3-methylbutanoate <=> 3-Methyl-2-oxobutanoic acid + H2O (R04441, EC 4.2.1.9). Catalysed by dihydroxy-acid dehydratase: G6M90_00g041230 (26240032), G6M90_00g045470 (90967706).
5) 3-Methyl-2-oxobutanoic acid <=> L-Valine. L-Valine + 2-Oxoglutarate <=> 3-Methyl-2-oxobutanoic acid + L-Glutamate (R01214, EC 2.6.1.42). Catalysed by branched-chain amino acid aminotransferase: BAT2 (26239668), atnJ_1 (26243653), htyB (26245191), eca39 (26247274), atnJ_0 (26247717).
6) New starting compound: 2-Oxobutanoate => (S)-2-Aceto-2-hydroxybutanoate. Pyruvate + 2-Oxobutanoate <=> (S)-2-Aceto-2-hydroxybutanoate + CO2 (R08648, EC 2.2.1.6). Catalysed by acetolactate synthase I/II/III large subunit: ILV2; acetolactate synthase I/III small subunit: ILV6.
7) (S)-2-Aceto-2-hydroxybutanoate <=> (R)-3-Hydroxy-3-methyl-2-oxopentanoate (R05069, EC 1.1.1.86). Catalysed by ketol-acid reductoisomerase: ilv-2.
8) (R)-3-Hydroxy-3-methyl-2-oxopentanoate => (R)-2,3-Dihydroxy-3-methylpentanoate. (R)-2,3-Dihydroxy-3-methylpentanoate + NADP+ <=> (R)-3-Hydroxy-3-methyl-2-oxopentanoate + NADPH + H+ (R05068, EC 1.1.1.86). Catalysed by ketol-acid reductoisomerase: ilv-2.
9) (R)-2,3-Dihydroxy-3-methylpentanoate => (S)-3-Methyl-2-oxopentanoic acid. (R)-2,3-Dihydroxy-3-methylpentanoate <=> (S)-3-Methyl-2-oxopentanoic acid + H2O (R05070, EC 4.2.1.9). Catalysed by dihydroxy-acid dehydratase: G6M90_00g041230, G6M90_00g045470.
10) (S)-3-Methyl-2-oxopentanoic acid <=> L-Isoleucine. L-Isoleucine + 2-Oxoglutarate <=> (S)-3-Methyl-2-oxopentanoic acid + L-Glutamate (R02199, EC 2.6.1.42). Catalysed by branched-chain amino acid aminotransferase: BAT2, atnJ_1, htyB, eca39, atnJ_0.

Methionine biosynthesis, aspartate => homoserine => methionine (module M00017, complete in this genome):
1) L-Aspartate => 4-Phospho-L-aspartate. ATP + L-Aspartate <=> ADP + 4-Phospho-L-aspartate (R00480, EC 2.7.2.4). Catalysed by aspartate kinase: FUB3 (26241160).
2) 4-Phospho-L-aspartate => L-Aspartate 4-semialdehyde. L-Aspartate 4-semialdehyde + Orthophosphate + NADP+ <=> 4-Phospho-L-aspartate + NADPH + H+ (R02291, EC 1.2.1.11). Catalysed by aspartate-semialdehyde dehydrogenase: G6M90_00g091820 (26245295).
3) L-Aspartate 4-semialdehyde => L-Homoserine. L-Homoserine + NAD+ <=> L-Aspartate 4-semialdehyde + NADH + H+ (R01773, EC 1.1.1.3). Catalysed by homoserine dehydrogenase: DHOM (90967626). Alternatively: L-Homoserine + NADP+ <=> L-Aspartate 4-semialdehyde + NADPH + H+ (R01775, EC 1.1.1.3). Catalysed by homoserine dehydrogenase: DHOM.
4) L-Homoserine => O-Succinyl-L-homoserine. Succinyl-CoA + L-Homoserine <=> CoA + O-Succinyl-L-homoserine (R01777, EC 2.3.1.46). Catalysed by homoserine O-acetyltransferase/O-succinyltransferase: metE_0 (26242102).
5) O-Succinyl-L-homoserine => L-Cystathionine. O-Succinyl-L-homoserine + L-Cysteine <=> L-Cystathionine + Succinate (R03260, EC 2.5.1.48). Catalysed by cystathionine gamma-synthase: G6M90_00g011520 (26238815), met-7_0 (26240148), met-7_1 (26242233), G6M90_00g000980 (26244345).
6) From the product of step 3: L-Homoserine => O-Phospho-L-homoserine. ATP + L-Homoserine <=> ADP + O-Phospho-L-homoserine (R01771, EC 2.7.1.39). Catalysed by homoserine kinase: THR1 (26241379).
7) O-Phospho-L-homoserine => L-Cystathionine. Reaction R13363. No gene is listed for this step.
8) L-Cystathionine => L-Homocysteine. L-Cystathionine + H2O <=> L-Homocysteine + Ammonia + Pyruvate (R01286, EC 4.4.1.13). Catalysed by cysteine-S-conjugate beta-lyase: met-2 (26239184).
9) L-Homocysteine => L-Methionine. 5-Methyltetrahydropteroyltri-L-glutamate + L-Homocysteine <=> Tetrahydropteroyltri-L-glutamate + L-Methionine (R04405, EC 2.1.1.14). Catalysed by 5-methyltetrahydropteroyltriglutamate--homocysteine methyltransferase: G6M90_00g071930 (26241901).

Histidine biosynthesis, PRPP => histidine (module M00026, complete in this genome):
1) 5-Phospho-alpha-D-ribose 1-diphosphate => 1-(5-Phospho-D-ribosyl)-ATP. 1-(5-Phospho-D-ribosyl)-ATP + Diphosphate <=> ATP + 5-Phospho-alpha-D-ribose 1-diphosphate (R01071, EC 2.4.2.17). Catalysed by ATP phosphoribosyltransferase: HIS1 (26243250).
2) 1-(5-Phospho-D-ribosyl)-ATP => Phosphoribosyl-AMP. 1-(5-Phospho-D-ribosyl)-ATP + H2O <=> Phosphoribosyl-AMP + Diphosphate (R04035, EC 3.6.1.31). Catalysed by phosphoribosyl-ATP pyrophosphohydrolase / phosphoribosyl-AMP cyclohydrolase / histidinol dehydrogenase: his-3 (26242906).
3) Phosphoribosyl-AMP => 5-(5-Phospho-D-ribosylaminoformimino)-1-(5-phosphoribosyl)-imidazole-4-carboxamide. Phosphoribosyl-AMP + H2O <=> 5-(5-Phospho-D-ribosylaminoformimino)-1-(5-phosphoribosyl)-imidazole-4-carboxamide (R04037, EC 3.5.4.19). Catalysed by phosphoribosyl-ATP pyrophosphohydrolase / phosphoribosyl-AMP cyclohydrolase / histidinol dehydrogenase: his-3.
4) 5-(5-Phospho-D-ribosylaminoformimino)-1-(5-phosphoribosyl)-imidazole-4-carboxamide <=> N-(5'-Phospho-D-1'-ribulosylformimino)-5-amino-1-(5''-phospho-D-ribosyl)-4-imidazolecarboxamide (R04640, EC 5.3.1.16). Catalysed by phosphoribosylformimino-5-aminoimidazole carboxamide ribotide isomerase: his-7 (26238501).
5) N-(5'-Phospho-D-1'-ribulosylformimino)-5-amino-1-(5''-phospho-D-ribosyl)-4-imidazolecarboxamide => D-erythro-1-(Imidazol-4-yl)glycerol 3-phosphate. N-(5'-Phospho-D-1'-ribulosylformimino)-5-amino-1-(5''-phospho-D-ribosyl)-4-imidazolecarboxamide + L-Glutamine <=> D-erythro-1-(Imidazol-4-yl)glycerol 3-phosphate + 1-(5'-Phosphoribosyl)-5-amino-4-imidazolecarboxamide + L-Glutamate (R04558, EC 4.3.2.10). Catalysed by imidazole glycerol-phosphate synthase: hisHF (26241464).
6) D-erythro-1-(Imidazol-4-yl)glycerol 3-phosphate => 3-(Imidazol-4-yl)-2-oxopropyl phosphate. D-erythro-1-(Imidazol-4-yl)glycerol 3-phosphate <=> 3-(Imidazol-4-yl)-2-oxopropyl phosphate + H2O (R03457, EC 4.2.1.19). Catalysed by imidazoleglycerol-phosphate dehydratase: his3_2 (26244623).
7) 3-(Imidazol-4-yl)-2-oxopropyl phosphate => L-Histidinol phosphate. L-Histidinol phosphate + 2-Oxoglutarate <=> 3-(Imidazol-4-yl)-2-oxopropyl phosphate + L-Glutamate (R03243, EC 2.6.1.9). Catalysed by histidinol-phosphate aminotransferase: his3_0 (26237564).
8) L-Histidinol phosphate => L-Histidinol. L-Histidinol phosphate + H2O <=> L-Histidinol + Orthophosphate (R03013, EC 3.1.3.15). Catalysed by histidinol-phosphatase (PHP family): G6M90_00g046530 (26242120).
9) L-Histidinol => L-Histidinal. L-Histidinol + NAD+ <=> L-Histidinal + NADH + H+ (R03012, EC 1.1.1.23). Catalysed by phosphoribosyl-ATP pyrophosphohydrolase / phosphoribosyl-AMP cyclohydrolase / histidinol dehydrogenase: his-3.
10) L-Histidinal => L-Histidine. L-Histidinal + H2O + NAD+ <=> L-Histidine + NADH + H+ (R01163, EC 1.1.1.23). Catalysed by phosphoribosyl-ATP pyrophosphohydrolase / phosphoribosyl-AMP cyclohydrolase / histidinol dehydrogenase: his-3.

Shikimate pathway, phosphoenolpyruvate + erythrose-4P => chorismate (module M00022, complete in this genome):
1) Phosphoenolpyruvate + D-Erythrose 4-phosphate => 2-Dehydro-3-deoxy-D-arabino-heptonate 7-phosphate. Phosphoenolpyruvate + D-Erythrose 4-phosphate + H2O <=> 2-Dehydro-3-deoxy-D-arabino-heptonate 7-phosphate + Orthophosphate (R01826, EC 2.5.1.54). Catalysed by 3-deoxy-7-phosphoheptulonate synthase: ARO4 (26239935), AMT16 (26240587), aro-8 (26242752).
2) 2-Dehydro-3-deoxy-D-arabino-heptonate 7-phosphate => 3-Dehydroquinate. 2-Dehydro-3-deoxy-D-arabino-heptonate 7-phosphate <=> 3-Dehydroquinate + Orthophosphate (R03083, EC 4.2.3.4). Catalysed by pentafunctional AROM polypeptide: ARO1 (26239166).
3) 3-Dehydroquinate => 3-Dehydroshikimate. 3-Dehydroquinate <=> 3-Dehydroshikimate + H2O (R03084, EC 4.2.1.10). Catalysed by 3-dehydroquinate dehydratase I: ARO1 (26246547); 3-dehydroquinate dehydratase II: qutE (26245198); pentafunctional AROM polypeptide: ARO1.
4) 3-Dehydroshikimate => Shikimate. Shikimate + NADP+ <=> 3-Dehydroshikimate + NADPH + H+ (R02413, EC 1.1.1.25). Catalysed by pentafunctional AROM polypeptide: ARO1.
5) Shikimate => Shikimate 3-phosphate. ATP + Shikimate <=> ADP + Shikimate 3-phosphate (R02412, EC 2.7.1.71). Catalysed by pentafunctional AROM polypeptide: ARO1.
6) Shikimate 3-phosphate => 5-O-(1-Carboxyvinyl)-3-phosphoshikimate. Phosphoenolpyruvate + Shikimate 3-phosphate <=> Orthophosphate + 5-O-(1-Carboxyvinyl)-3-phosphoshikimate (R03460, EC 2.5.1.19). Catalysed by pentafunctional AROM polypeptide: ARO1.
7) 5-O-(1-Carboxyvinyl)-3-phosphoshikimate => Chorismate. 5-O-(1-Carboxyvinyl)-3-phosphoshikimate <=> Chorismate + Orthophosphate (R01714, EC 4.2.3.5). Catalysed by chorismate synthase: aro-2_1 (26244940).

Lysine biosynthesis, AAA pathway, 2-oxoglutarate => 2-aminoadipate => lysine (module M00030, complete in this genome):
1) 2-Oxoglutarate + Acetyl-CoA => (R)-2-Hydroxybutane-1,2,4-tricarboxylate. Acetyl-CoA + H2O + 2-Oxoglutarate <=> (R)-2-Hydroxybutane-1,2,4-tricarboxylate + CoA (R00271, EC 2.3.3.14). Catalysed by homocitrate synthase: lys1_2 (26240320), lys1_3 (26243663).
2) (R)-2-Hydroxybutane-1,2,4-tricarboxylate => (Z)-But-1-ene-1,2,4-tricarboxylate. (R)-2-Hydroxybutane-1,2,4-tricarboxylate <=> (Z)-But-1-ene-1,2,4-tricarboxylate + H2O (R03444, EC 4.2.1.-). Catalysed by homoaconitase: G6M90_00g075090 (26241620).
3) (Z)-But-1-ene-1,2,4-tricarboxylate => Homoisocitrate. Homoisocitrate <=> (Z)-But-1-ene-1,2,4-tricarboxylate + H2O (R04371, EC 4.2.1.36). Catalysed by homoaconitate hydratase: LYS4_1 (26240367), LYS4_0 (26243995).
4) Homoisocitrate => 2-Oxoadipate. Homoisocitrate + NAD+ <=> 2-Oxoadipate + CO2 + NADH + H+ (R01934, EC 1.1.1.87). Catalysed by homoisocitrate dehydrogenase: lys12 (26242772).
5) 2-Oxoadipate <=> L-2-Aminoadipate. L-2-Aminoadipate + 2-Oxoglutarate <=> 2-Oxoadipate + L-Glutamate (R01939, EC 2.6.1.39). Catalysed by aromatic amino acid aminotransferase I / 2-aminoadipate transaminase: ARO8 (26243327).
6) L-2-Aminoadipate => L-2-Aminoadipate adenylate. L-2-Aminoadipate + ATP <=> L-2-Aminoadipate adenylate + Diphosphate (R03098, EC 1.2.1.95). Catalysed by L-2-aminoadipate reductase: lys2 (26245502).
7) L-2-Aminoadipate adenylate => alpha-Aminoadipoyl-S-acyl enzyme. L-2-Aminoadipate adenylate + Holo-Lys2 <=> alpha-Aminoadipoyl-S-acyl enzyme + AMP (R04863, EC 1.2.1.95). Catalysed by L-2-aminoadipate reductase: lys2.
8) alpha-Aminoadipoyl-S-acyl enzyme => L-2-Aminoadipate 6-semialdehyde. alpha-Aminoadipoyl-S-acyl enzyme + NADPH + H+ <=> L-2-Aminoadipate 6-semialdehyde + Holo-Lys2 + NADP+ (R04390, EC 1.2.1.95). Catalysed by L-2-aminoadipate reductase: lys2.
9) L-2-Aminoadipate 6-semialdehyde => N6-(L-1,3-Dicarboxypropyl)-L-lysine. N6-(L-1,3-Dicarboxypropyl)-L-lysine + NADP+ + H2O <=> L-Glutamate + L-2-Aminoadipate 6-semialdehyde + NADPH + H+ (R02315, EC 1.5.1.10). Catalysed by saccharopine dehydrogenase (NADP+, L-glutamate forming): LYS3 (26247571).
10) N6-(L-1,3-Dicarboxypropyl)-L-lysine => L-Lysine. N6-(L-1,3-Dicarboxypropyl)-L-lysine + NAD+ + H2O <=> L-Lysine + 2-Oxoglutarate + NADH + H+ (R00715, EC 1.5.1.7). Catalysed by saccharopine dehydrogenase (NAD+, L-lysine forming): lys3 (26238428).

Ornithine biosynthesis, glutamate => ornithine (module M00028, complete in this genome):
1) L-Glutamate => N-Acetyl-L-glutamate. Acetyl-CoA + L-Glutamate <=> CoA + N-Acetyl-L-glutamate (R00259, EC 2.3.1.1). Catalysed by glutamate N-acetyltransferase / amino-acid N-acetyltransferase: ArgJ (26244624).
2) N-Acetyl-L-glutamate => N-Acetyl-L-glutamate 5-phosphate. ATP + N-Acetyl-L-glutamate <=> ADP + N-Acetyl-L-glutamate 5-phosphate (R02649, EC 2.7.2.8). Catalysed by N-acetyl-gamma-glutamyl-phosphate reductase / acetylglutamate kinase: arg-6_1 (26242623).
3) N-Acetyl-L-glutamate 5-phosphate => N-Acetyl-L-glutamate 5-semialdehyde. N-Acetyl-L-glutamate 5-semialdehyde + Orthophosphate + NADP+ <=> N-Acetyl-L-glutamate 5-phosphate + NADPH + H+ (R03443, EC 1.2.1.38). Catalysed by N-acetyl-gamma-glutamyl-phosphate reductase / acetylglutamate kinase: arg-6_1.
4) N-Acetyl-L-glutamate 5-semialdehyde => N-Acetylornithine. N-Acetylornithine + 2-Oxoglutarate <=> N-Acetyl-L-glutamate 5-semialdehyde + L-Glutamate (R02283, EC 2.6.1.11). Catalysed by acetylornithine aminotransferase: arg-8 (26244067).
5) N-Acetylornithine => L-Ornithine. N-Acetylornithine + H2O <=> Acetate + L-Ornithine (R00669, EC 3.5.1.16). Catalysed by acetylornithine deacetylase: G6M90_00g006540 (26239297). Alternatively: N-Acetylornithine + L-Glutamate <=> L-Ornithine + N-Acetyl-L-glutamate (R02282, EC 2.3.1.35). Catalysed by glutamate N-acetyltransferase / amino-acid N-acetyltransferase: ArgJ.

Glycolysis, core module involving three-carbon compounds (module M00002, complete in this genome):
1) Glycerone phosphate <=> D-Glyceraldehyde 3-phosphate. D-Glyceraldehyde 3-phosphate <=> Glycerone phosphate (R01015, EC 5.3.1.1). Catalysed by triosephosphate isomerase (TIM): tpi-1 (26238377), G6M90_00g010710 (26238892).
2) D-Glyceraldehyde 3-phosphate <=> 3-Phospho-D-glyceroyl phosphate. D-Glyceraldehyde 3-phosphate + Orthophosphate + NAD+ <=> 3-Phospho-D-glyceroyl phosphate + NADH + H+ (R01061, EC 1.2.1.12). Catalysed by glyceraldehyde 3-phosphate dehydrogenase (phosphorylating): GPD-1 (26242467).
3) 3-Phospho-D-glyceroyl phosphate <=> 3-Phospho-D-glycerate. ATP + 3-Phospho-D-glycerate <=> ADP + 3-Phospho-D-glyceroyl phosphate (R01512, EC 2.7.2.3). Catalysed by phosphoglycerate kinase: pgk1 (26247653).
4) 3-Phospho-D-glycerate <=> 2-Phospho-D-glycerate. 2-Phospho-D-glycerate <=> 3-Phospho-D-glycerate (R01518, EC 5.4.2.12). Catalysed by 2,3-bisphosphoglycerate-independent phosphoglycerate mutase: ipgm-1 (26240352).
5) 2-Phospho-D-glycerate <=> Phosphoenolpyruvate. 2-Phospho-D-glycerate <=> Phosphoenolpyruvate + H2O (R00658, EC 4.2.1.11). Catalysed by enolase 1/2/3: emp-7 (26243265).
6) Phosphoenolpyruvate => Pyruvate. ATP + Pyruvate <=> ADP + Phosphoenolpyruvate (R00200, EC 2.7.1.40). Catalysed by pyruvate kinase: pki1 (26241209).

Tryptophan biosynthesis, chorismate => tryptophan (module M00023, complete in this genome):
1) Chorismate => Anthranilate. Chorismate + Ammonia <=> Anthranilate + Pyruvate + H2O (R00985, EC 4.1.3.27). Catalysed by anthranilate synthase component I: TRP2 (26242436); anthranilate synthase / indole-3-glycerol phosphate synthase / phosphoribosylanthranilate isomerase: trp-1 (26244930). Alternatively: Chorismate + L-Glutamine <=> Anthranilate + Pyruvate + L-Glutamate (R00986, EC 4.1.3.27). Catalysed by anthranilate synthase component I: TRP2; anthranilate synthase / indole-3-glycerol phosphate synthase / phosphoribosylanthranilate isomerase: trp-1.
2) Anthranilate => N-(5-Phospho-D-ribosyl)anthranilate. Reaction R01073. No gene is listed for this step.
3) N-(5-Phospho-D-ribosyl)anthranilate <=> 1-(2-Carboxyphenylamino)-1-deoxy-D-ribulose 5-phosphate (R03509, EC 5.3.1.24). Catalysed by anthranilate synthase / indole-3-glycerol phosphate synthase / phosphoribosylanthranilate isomerase: trp-1.
4) 1-(2-Carboxyphenylamino)-1-deoxy-D-ribulose 5-phosphate => Indoleglycerol phosphate. 1-(2-Carboxyphenylamino)-1-deoxy-D-ribulose 5-phosphate <=> Indoleglycerol phosphate + CO2 + H2O (R03508, EC 4.1.1.48). Catalysed by anthranilate synthase / indole-3-glycerol phosphate synthase / phosphoribosylanthranilate isomerase: trp-1.
5) Indoleglycerol phosphate => L-Tryptophan. L-Serine + Indoleglycerol phosphate <=> L-Tryptophan + D-Glyceraldehyde 3-phosphate + H2O (R02722, EC 4.2.1.20). Catalysed by tryptophan synthase: trp-3 (26241827).

Pentose phosphate pathway, non-oxidative phase, fructose-6P => ribose-5P (module M00007, complete in this genome):
1) D-Fructose 6-phosphate + D-Glyceraldehyde 3-phosphate <=> D-Erythrose 4-phosphate + D-Xylulose 5-phosphate (R01067, EC 2.2.1.1). Catalysed by transketolase: TKT (26238851).
2) D-Erythrose 4-phosphate + D-Fructose 6-phosphate <=> Sedoheptulose 7-phosphate + D-Glyceraldehyde 3-phosphate. Sedoheptulose 7-phosphate + D-Glyceraldehyde 3-phosphate <=> D-Erythrose 4-phosphate + D-Fructose 6-phosphate (R08575, EC 2.2.1.2). Catalysed by transaldolase: TALDO (26243037).
3) Sedoheptulose 7-phosphate + D-Glyceraldehyde 3-phosphate <=> D-Ribose 5-phosphate + D-Xylulose 5-phosphate (R01641, EC 2.2.1.1). Catalysed by transketolase: TKT.
4) D-Xylulose 5-phosphate <=> D-Ribulose 5-phosphate. D-Ribulose 5-phosphate <=> D-Xylulose 5-phosphate (R01529, EC 5.1.3.1). Catalysed by ribulose-phosphate 3-epimerase: RPE1 (26240686).
5) D-Ribulose 5-phosphate <=> D-Ribose 5-phosphate. D-Ribose 5-phosphate <=> D-Ribulose 5-phosphate (R01056, EC 5.3.1.6). Catalysed by ribose 5-phosphate isomerase A: RKI1 (26241748); ribose 5-phosphate isomerase B: derI1 (26238891).

Citrate cycle, first carbon oxidation, oxaloacetate => 2-oxoglutarate (module M00010, complete in this genome):
1) Oxaloacetate + Acetyl-CoA => Citrate. Citrate + CoA <=> Acetyl-CoA + H2O + Oxaloacetate (R00351, EC 2.3.3.1). Catalysed by citrate synthase: gltA (26237884), cit-1 (26239413).
2) Citrate => Isocitrate. Citrate <=> cis-Aconitate + H2O (R01325, EC 4.2.1.3). Catalysed by aconitate hydratase: acoA (26240120). Then: Isocitrate <=> cis-Aconitate + H2O (R01900, EC 4.2.1.3). Catalysed by aconitate hydratase: acoA. Alternatively: Citrate <=> Isocitrate (R01324, EC 4.2.1.3). Catalysed by aconitate hydratase: acoA.
3) Isocitrate => 2-Oxoglutarate. Isocitrate + NADP+ <=> Oxalosuccinate + NADPH + H+ (R01899, EC 1.1.1.42). Catalysed by isocitrate dehydrogenase: icdA (26241386). Then: Oxalosuccinate <=> 2-Oxoglutarate + CO2 (R00268, EC 1.1.1.42). Catalysed by isocitrate dehydrogenase: icdA. Alternatively: Isocitrate + NADP+ <=> 2-Oxoglutarate + CO2 + NADPH + H+ (R00267, EC 1.1.1.42). Catalysed by isocitrate dehydrogenase: icdA. Alternatively: Isocitrate + NAD+ <=> 2-Oxoglutarate + CO2 + NADH + H+ (R00709, EC 1.1.1.41). Catalysed by isocitrate dehydrogenase (NAD+): idh2 (26239320), IDH1 (26245356).

Serine biosynthesis, glycerate-3P => serine (module M00020, complete in this genome):
1) 3-Phospho-D-glycerate <=> 3-Phosphonooxypyruvate. 3-Phospho-D-glycerate + NAD+ <=> 3-Phosphonooxypyruvate + NADH + H+ (R01513, EC 1.1.1.95). Catalysed by D-3-phosphoglycerate dehydrogenase / 2-oxoglutarate reductase: PGDH2 (26239699), SER33 (26241198).
2) 3-Phosphonooxypyruvate <=> O-Phospho-L-serine. O-Phospho-L-serine + 2-Oxoglutarate <=> 3-Phosphonooxypyruvate + L-Glutamate (R04173, EC 2.6.1.52). Catalysed by phosphoserine aminotransferase: G6M90_00g005910 (26239357).
3) O-Phospho-L-serine => L-Serine. O-Phospho-L-serine + H2O <=> L-Serine + Orthophosphate (R00582, EC 3.1.3.3). Catalysed by phosphoserine phosphatase: SER2 (26244681).

Phenylalanine biosynthesis, chorismate => phenylpyruvate => phenylalanine (module M00024, complete in this genome):
1) Chorismate <=> Prephenate (R01715, EC 5.4.99.5). Catalysed by chorismate mutase: ARO7 (26239372).
2) Prephenate => Phenylpyruvate. Prephenate <=> Phenylpyruvate + H2O + CO2 (R01373, EC 4.2.1.51). Catalysed by prephenate dehydratase: G6M90_00g087400 (26244891).
3) Phenylpyruvate => L-Phenylalanine. L-Phenylalanine + 2-Oxoglutarate <=> Phenylpyruvate + L-Glutamate (R00694, EC 2.6.1.1, 2.6.1.5, 2.6.1.57, 2.6.1.9). Catalysed by histidinol-phosphate aminotransferase: his3_0; aromatic amino acid aminotransferase I / 2-aminoadipate transaminase: ARO8; aspartate aminotransferase, cytoplasmic: AAT2 (26237680), aat2 (26242357); aspartate aminotransferase, mitochondrial: Got2 (26241830).

Tyrosine biosynthesis, chorismate => HPP => tyrosine (module M00025, complete in this genome):
1) Chorismate => Prephenate. Reaction R01715 (ARO7), as in step 1 of module M00024.
2) Prephenate => 3-(4-Hydroxyphenyl)pyruvate. Prephenate + NADP+ <=> 3-(4-Hydroxyphenyl)pyruvate + CO2 + NADPH + H+ (R01730, EC 1.3.1.13). Catalysed by prephenate dehydrogenase (NADP+): G6M90_00g042010 (26240104).
3) 3-(4-Hydroxyphenyl)pyruvate => L-Tyrosine. L-Tyrosine + 2-Oxoglutarate <=> 3-(4-Hydroxyphenyl)pyruvate + L-Glutamate (R00734, EC 2.6.1.1, 2.6.1.5, 2.6.1.57, 2.6.1.9). Catalysed by histidinol-phosphate aminotransferase: his3_0; aromatic amino acid aminotransferase I / 2-aminoadipate transaminase: ARO8; aspartate aminotransferase, cytoplasmic: AAT2, aat2; aspartate aminotransferase, mitochondrial: Got2.

Proline biosynthesis, glutamate => proline (module M00015, complete in this genome):
1) L-Glutamate => L-Glutamyl 5-phosphate. ATP + L-Glutamate <=> ADP + L-Glutamyl 5-phosphate (R00239, EC 2.7.2.11). Catalysed by glutamate 5-kinase: G6M90_00g013590 (26238607).
2) L-Glutamyl 5-phosphate => L-Glutamate 5-semialdehyde. L-Glutamate 5-semialdehyde + Orthophosphate + NADP+ <=> L-Glutamyl 5-phosphate + NADPH + H+ (R03313, EC 1.2.1.41). Catalysed by glutamate-5-semialdehyde dehydrogenase: G6M90_00g076120 (26241522).
3) L-Glutamate 5-semialdehyde => (S)-1-Pyrroline-5-carboxylate. L-Glutamate 5-semialdehyde <=> (S)-1-Pyrroline-5-carboxylate + H2O (R03314). Non-enzymatic.
4) (S)-1-Pyrroline-5-carboxylate => L-Proline. L-Proline + NADP+ <=> (S)-1-Pyrroline-5-carboxylate + NADPH + H+ (R01251, EC 1.5.1.2). Catalysed by pyrroline-5-carboxylate reductase: P5CR_0 (26238462), P5CR_1 (26246925).

Arginine biosynthesis, ornithine => arginine (module M00844, complete in this genome):
1) Carbamoyl phosphate + L-Ornithine => L-Citrulline. Carbamoyl phosphate + L-Ornithine <=> Orthophosphate + L-Citrulline (R01398, EC 2.1.3.3). Catalysed by ornithine carbamoyltransferase: argB (26242444).
2) L-Citrulline + L-Aspartate => N-(L-Arginino)succinate. ATP + L-Citrulline + L-Aspartate <=> AMP + Diphosphate + N-(L-Arginino)succinate (R01954, EC 6.3.4.5). Catalysed by argininosuccinate synthase: ASS1 (26242883), ARG1 (26243976).
3) N-(L-Arginino)succinate => L-Arginine + Fumarate. N-(L-Arginino)succinate <=> Fumarate + L-Arginine (R01086, EC 4.3.2.1). Catalysed by argininosuccinate lyase: G6M90_00g009150 (26239039), G6M90_00g076820 (26241454).

Cysteine biosynthesis, homocysteine + serine => cysteine (module M00338, complete in this genome):
1) L-Serine + L-Homocysteine => L-Cystathionine. L-Serine + L-Homocysteine <=> L-Cystathionine + H2O (R01290, EC 4.2.1.22). Catalysed by cystathionine beta-synthase: cysB (26238275).
2) L-Cystathionine => L-Cysteine. L-Cystathionine + H2O <=> L-Cysteine + Ammonia + 2-Oxobutanoate (R01001, EC 4.4.1.1). Catalysed by cystathionine gamma-lyase: CYS3 (26240907).

Formaldehyde assimilation, ribulose monophosphate pathway (module M00345, partly present):
1) D-Ribulose 5-phosphate + Formaldehyde <=> D-arabino-Hex-3-ulose 6-phosphate. Reaction R05338. No gene is listed for this step.
2) D-arabino-Hex-3-ulose 6-phosphate <=> D-Fructose 6-phosphate. Reaction R05339. No gene is listed for this step.
3) D-Fructose 6-phosphate <=> D-Fructose 1,6-bisphosphate. ATP + D-Fructose 6-phosphate <=> ADP + D-Fructose 1,6-bisphosphate (R00756, EC 2.7.1.11). Catalysed by 6-phosphofructokinase 1: pfkA (26244699).
4) D-Fructose 1,6-bisphosphate <=> D-Glyceraldehyde 3-phosphate. D-Fructose 1,6-bisphosphate <=> Glycerone phosphate + D-Glyceraldehyde 3-phosphate (R01068, EC 4.1.2.13). Catalysed by fructose-bisphosphate aldolase, class II: fbaA (26243217).

Further reactions:
N-Acetyl-L-citrulline => L-Citrulline. N-Acetyl-L-citrulline + H2O <=> Acetate + L-Citrulline (R09107, EC 3.5.1.16). Catalysed by acetylornithine deacetylase: G6M90_00g006540.
L-Threonine => 2-Oxobutanoate. L-Threonine <=> 2-Oxobutanoate + Ammonia (R00996, EC 4.3.1.19). Catalysed by threonine dehydratase: ILV1 (26237458), G6M90_00g076140 (26241520); L-serine/L-threonine ammonia-lyase: Sds (26243361), SDL1 (26243743).
L-Methionine => S-Adenosyl-L-methionine. Orthophosphate + Diphosphate + S-Adenosyl-L-methionine <=> ATP + L-Methionine + H2O (R00177, EC 2.5.1.6). Catalysed by S-adenosylmethionine synthetase: eth-1 (26240533).
L-Arginine => L-Ornithine + Urea. L-Arginine + H2O <=> L-Ornithine + Urea (R00551, EC 3.5.3.1). Catalysed by arginase: arg (26238063), aga-1 (26240364), G6M90_00g030010 (26247472).
O-Phospho-L-homoserine => L-Threonine. O-Phospho-L-homoserine + H2O <=> L-Threonine + Orthophosphate (R01466, EC 4.2.3.1). Catalysed by threonine synthase: THR4 (26241899).
D-erythro-3-Methylmalate => 2-Oxobutanoate. 2-Oxobutanoate + CO2 + NADH + H+ <=> D-erythro-3-Methylmalate + NAD+ (R00994, EC 1.1.1.85). Catalysed by 3-isopropylmalate dehydrogenase: leu-1 (26238117), LEU2 (26245553).
L-Arogenate => L-Phenylalanine. L-Arogenate <=> L-Phenylalanine + H2O + CO2 (R00691, EC 4.2.1.51). Catalysed by prephenate dehydratase: G6M90_00g087400.
O-Acetyl-L-serine + Hydrogen sulfide => L-Cysteine. O-Acetyl-L-serine + Hydrogen sulfide <=> L-Cysteine + Acetate (R00897, EC 2.5.1.47). Catalysed by cysteine synthase: cys-17 (26238475), cys-12 (26242864); O-acetylhomoserine/O-acetylserine sulfhydrylase: cysD (26239418).
D-Ribose 5-phosphate => 5-Phospho-alpha-D-ribose 1-diphosphate. ATP + D-Ribose 5-phosphate <=> AMP + 5-Phospho-alpha-D-ribose 1-diphosphate (R01049, EC 2.7.6.1). Catalysed by ribose-phosphate pyrophosphokinase: PRS1 (26241783), KPR5 (26241887), PRPS2 (90967633).
Pyruvate => Oxaloacetate. ATP + Pyruvate + HCO3- <=> ADP + Orthophosphate + Oxaloacetate (R00344, EC 6.4.1.1). Catalysed by pyruvate carboxylase: pyc_1 (26240443).
3-Methyl-2-oxobutanoic acid => alpha-Isopropylmalate. alpha-Isopropylmalate + CoA <=> Acetyl-CoA + 3-Methyl-2-oxobutanoic acid + H2O (R01213, EC 2.3.3.13). Catalysed by 2-isopropylmalate synthase: LEU4 (26243332).
alpha-Isopropylmalate => (2R,3S)-3-Isopropylmalate. (2R,3S)-3-Isopropylmalate <=> alpha-Isopropylmalate (R10170, EC 4.2.1.33). Catalysed by 3-isopropylmalate dehydratase: LEUA (26245229).
(2R,3S)-3-Isopropylmalate => 4-Methyl-2-oxopentanoate. (2R,3S)-3-Isopropylmalate + NAD+ <=> 4-Methyl-2-oxopentanoate + CO2 + NADH + H+ (R10052, EC 1.1.1.85). Catalysed by 3-isopropylmalate dehydrogenase: leu-1, LEU2.
L-Aspartate <=> Oxaloacetate. L-Aspartate + 2-Oxoglutarate <=> Oxaloacetate + L-Glutamate (R00355, EC 2.6.1.1). Catalysed by aspartate aminotransferase, cytoplasmic: AAT2, aat2; aspartate aminotransferase, mitochondrial: Got2.
L-Aspartate => L-Asparagine. ATP + L-Aspartate + L-Glutamine + H2O <=> AMP + Diphosphate + L-Asparagine + L-Glutamate (R00578, EC 6.3.5.4). Catalysed by asparagine synthase (glutamine-hydrolysing): G6M90_00g010910 (26238874), chyD (26246387).
L-Glutamate => L-Glutamine. ATP + L-Glutamate + Ammonia <=> ADP + Orthophosphate + L-Glutamine (R00253, EC 6.3.1.2). Catalysed by glutamine synthetase: GLN1 (26238814), glnA2 (26244353).
L-Threonine <=> Glycine. L-Threonine <=> Glycine + Acetaldehyde (R00751, EC 4.1.2.48). Catalysed by threonine aldolase: ltaE (26241692), vrtJ_0 (90967802).
Glycine <=> L-Serine. 5,10-Methylenetetrahydrofolate + Glycine + H2O <=> Tetrahydrofolate + L-Serine (R00945, EC 2.1.2.1). Catalysed by glycine hydroxymethyltransferase: for (26240270), G6M90_00g070250 (26246525).
L-Serine => Pyruvate. L-Serine <=> Pyruvate + Ammonia (R00220, EC 4.3.1.17, 4.3.1.19). Catalysed by threonine dehydratase: ILV1, G6M90_00g076140; L-serine/L-threonine ammonia-lyase: Sds, SDL1.
L-2-Aminoadipate => L-2-Aminoadipate 6-semialdehyde. L-2-Aminoadipate 6-semialdehyde + NADP+ + AMP + Diphosphate <=> L-2-Aminoadipate + NADPH + H+ + ATP (R11679, EC 1.2.1.95). Catalysed by L-2-aminoadipate reductase: lys2.
2-Oxoglutarate <=> L-Glutamate. L-Alanine + 2-Oxoglutarate <=> Pyruvate + L-Glutamate (R00258, EC 2.6.1.2). Catalysed by alanine transaminase: G6M90_00g039030 (26239821).
(S)-1-Pyrroline-5-carboxylate => L-Proline. L-Proline + NAD+ <=> (S)-1-Pyrroline-5-carboxylate + NADH + H+ (R01248, EC 1.5.1.2). Catalysed by pyrroline-5-carboxylate reductase: P5CR_0, P5CR_1.
O-Phospho-L-serine => L-Cysteine. O-Phospho-L-serine + Hydrogen sulfide <=> L-Cysteine + Orthophosphate (R07274, EC 2.5.1.47). Catalysed by cysteine synthase: cys-17, cys-12.
L-Histidinol => L-Histidine. L-Histidinol + 2 NAD+ + H2O <=> L-Histidine + 2 NADH + 2 H+ (R01158, EC 1.1.1.23). Catalysed by phosphoribosyl-ATP pyrophosphohydrolase / phosphoribosyl-AMP cyclohydrolase / histidinol dehydrogenase: his-3.
L-Leucine <=> 4-Methyl-2-oxopentanoate. L-Leucine + 2-Oxoglutarate <=> 4-Methyl-2-oxopentanoate + L-Glutamate (R01090, EC 2.6.1.42). Catalysed by branched-chain amino acid aminotransferase: BAT2, atnJ_1, htyB, eca39, atnJ_0.

Other genes on the map:
G6M90_00g034430 (26239404): glutamate synthase (NADH) [K00264; EC 1.4.1.14]

Modules complete in this genome:
Valine/isoleucine biosynthesis, pyruvate => valine / 2-oxobutanoate => isoleucine (M00019)
Serine biosynthesis, glycerate-3P => serine (M00020)
Shikimate pathway, phosphoenolpyruvate + erythrose-4P => chorismate (M00022)
Tryptophan biosynthesis, chorismate => tryptophan (M00023)
Phenylalanine biosynthesis, chorismate => phenylpyruvate => phenylalanine (M00024)
Tyrosine biosynthesis, chorismate => HPP => tyrosine (M00025)
Histidine biosynthesis, PRPP => histidine (M00026)
Ornithine biosynthesis, glutamate => ornithine (M00028)
Lysine biosynthesis, AAA pathway, 2-oxoglutarate => 2-aminoadipate => lysine (M00030)
Cysteine biosynthesis, homocysteine + serine => cysteine (M00338)
Citrate cycle, first carbon oxidation, oxaloacetate => 2-oxoglutarate (M00010)
Glycolysis, core module involving three-carbon compounds (M00002)
PRPP biosynthesis, ribose-5P => PRPP (M00005)
Lysine biosynthesis, 2-oxoglutarate => 2-oxoadipate (M00433)
Pentose phosphate pathway, non-oxidative phase, fructose-6P => ribose-5P (M00007)
Proline biosynthesis, glutamate => proline (M00015)
Methionine biosynthesis, aspartate => homoserine => methionine (M00017)
Threonine biosynthesis, aspartate => homoserine => threonine (M00018)
Isoleucine biosynthesis, threonine => 2-oxobutanoate => isoleucine (M00570)
Leucine biosynthesis, 2-oxoisovalerate => 2-oxoisocaproate (M00432)
Arginine biosynthesis, ornithine => arginine (M00844)
